Cardiolipin Biosynthesis CL(18:1(9Z)/16:0/22:5(7Z,10Z,13Z,16Z,19Z)/18:0) (SMP0214200)

Organism: Homo sapiens
Category: Metabolite Pathway / Metabolic

Description:
Cardiolipin (CL) is an important component of the inner mitochondrial membrane where it constitutes about 20% of the total lipid composition. It is essential for the optimal function of numerous enzymes that are involved in mitochondrial energy metabolism (Wikipedia). Cardiolipin biosynthesis occurs mainly in the mitochondria, but there also exists an alternative synthesis route for CDP-diacylglycerol that takes place in the endoplasmic reticulum. This second route may supplement this pathway. All membrane-localized enzymes are coloured dark green in the image. First, dihydroxyacetone phosphate (or glycerone phosphate) from glycolysis is used by the cytosolic enzyme glycerol-3-phosphate dehydrogenase [NAD(+)] to synthesize sn-glycerol 3-phosphate. Second, the mitochondrial outer membrane enzyme glycerol-3-phosphate acyltransferase esterifies an acyl-group to the sn-1 position of sn-glycerol 3-phosphate to form 1-acyl-sn-glycerol 3-phosphate (lysophosphatidic acid or LPA). Third, the enzyme 1-acyl-sn-glycerol-3-phosphate acyltransferase converts LPA into phosphatidic acid (PA or 1,2-diacyl-sn-glycerol 3-phosphate) by esterifying an acyl-group to the sn-2 position of the glycerol backbone. PA is then transferred to the inner mitochondrial membrane to continue cardiolipin synthesis. Fourth, magnesium-dependent phosphatidate cytidylyltransferase catalyzes the conversion of PA into CDP-diacylglycerol. Fifth, CDP-diacylglycerol--glycerol-3-phosphate 3-phosphatidyltransferase synthesizes phosphatidylglycerophosphate (PGP). Sixth, phosphatidylglycerophosphatase and protein-tyrosine phosphatase dephosphorylates PGP to form phosphatidylglycerol (PG). Last, cardiolipin synthase catalyzes the synthesis of cardiolipin by transferring a phosphatidyl group from a second CDP-diacylglycerol to PG. It requires a divalent metal cation cofactor.

Reactions among these elements:
1. Cytidine triphosphate + PA(18:1(9Z)/16:0) => Pyrophosphate + CDP-DG(18:1(9Z)/16:0); catalysed by Phosphatidate cytidylyltransferase 2 (CDS2)
2. Dihydroxyacetone phosphate + NADH => Glycerol 3-phosphate + NAD; catalysed by Glycerol-3-phosphate dehydrogenase [NAD(+)], cytoplasmic (GPD1)
3. CDP-DG(18:1(9Z)/16:0) + Glycerol 3-phosphate => PGP(18:1(9Z)/16:0) + Cytidine monophosphate; catalysed by CDP-diacylglycerol--glycerol-3-phosphate 3-phosphatidyltransferase, mitochondrial (PGS1)
4. Oleoyl-CoA + Glycerol 3-phosphate => Coenzyme A + LysoPA(18:1(9Z)/0:0); catalysed by Glycerol-3-phosphate acyltransferase (GPAM), glycerol-3-phosphate acyltransferase

Proteins:
Glycerol-3-phosphate dehydrogenase [NAD(+)], cytoplasmic (GPD1, P21695); 1-Acyl-sn-glycerol-3-phosphate acyltransferase epsilon (AGPAT5, Q9NUQ2); Phosphatidate cytidylyltransferase 2 (CDS2, O95674); CDP-diacylglycerol--glycerol-3-phosphate 3-phosphatidyltransferase, mitochondrial (PGS1, Q32NB8); Phosphatidylglycerophosphatase and protein-tyrosine phosphatase 1 (PTPMT1, Q8WUK0); Cardiolipin synthase (CRLS1, Q9UJA2); Glycerol-3-phosphate acyltransferase

Genes in the diagram:
GPAM

Metabolites:
CDP-DG(18:1(9Z)/16:0); CDP-DG(22:5(7Z,10Z,13Z,16Z,19Z)/18:0); Coenzyme A; Cytidine monophosphate; Cytidine triphosphate; Dihydroxyacetone phosphate; Glycerol 3-phosphate; Hydrogen Ion; LysoPA(18:1(9Z)/0:0); NAD; NADH; Oleoyl-CoA; PA(18:1(9Z)/16:0); PG(16:0/16:0); PGP(18:1(9Z)/16:0); Phosphate; Pyrophosphate; Water

References:
PMID 16678169, PMID 21173190, PMID 22409430, PMID 18238778, PMID 24549054, PMID 7772607, PMID 14702039, PMID 17974005